clperTransport in an organism or community that the file does not name
Subsystem of 24hDMCAPerturbationInput (HigherPlantsModelling/Frontiers-in-Plant-Science), a genome-scale metabolic model of an organism or community that the file does not name. It holds 4 reactions.

reaction | equation | compartment | EC | gene rule | PMID
Glycolate_cl_per | Glycolate [cytosol] => Glycolate [compartment p] | several | - | - | -
Glycerate_per_cit | Glycerate [compartment p] => Glycerate [cytosol] | several | - | - | -
Glycolate_cl_per_night | Glycolate [cytosol] => Glycolate [compartment p] | several | - | - | -
Glycerate_per_cit_night | Glycerate [compartment p] => Glycerate [cytosol] | several | - | - | -